De Novo Triacylglycerol Biosynthesis TG(22:0/18:3(9Z,12Z,15Z)/22:5(4Z,7Z,10Z,13Z,16Z)) (SMP0019955, PW020830)

Organism: Homo sapiens
Category: Metabolite Pathway / Metabolic

Description:
A triglyceride (TG, triacylglycerol, TAG, or triacylglyceride) is an ester derived from glycerol and three fatty acids. Triglycerides are the main constituents of body fat in humans and other animals, as well as vegetable fat. They are also present in the blood to enable the bidirectional transference of adipose fat and blood glucose from the liver, and are a major component of human skin oils. (Wikipedia) De novo biosynthesis of triglycerides is also known as the phosphatidic acid pathway, and it is mainly associated with the liver and adipose tissue. All membrane-localized enzymes are coloured dark green in the image. First, dihydroxyacetone phosphate (or glycerone phosphate) from glycolysis is used by the cytosolic enzyme glycerol-3-phosphate dehydrogenase [NAD(+)] to synthesize sn-glycerol 3-phosphate. Second, the mitochondrial outer membrane enzyme glycerol-3-phosphate acyltransferase esterifies an acyl-group to the sn-1 position of sn-glycerol 3-phosphate to form 1-acyl-sn-glycerol 3-phosphate (lysophosphatidic acid or LPA). The next three steps are localized to the endoplasmic reticulum membrane. The enzyme 1-acyl-sn-glycerol-3-phosphate acyltransferase converts LPA into phosphatidic acid (1,2-diacyl-sn-glycerol 3-phosphate) by esterifying an acyl-group to the sn-2 position of the glycerol backbone. Next, magnesium-dependent phosphatidate phosphatase catalyzes the conversion of phosphatidic acid into diacylglycerol. Last, the enzyme diacylglycerol O-acyltransferase synthesizes triacylglycerol from diacylglycerol and a fatty acyl-CoA.

Proteins:
Glycerol-3-phosphate acyltransferase 1, mitochondrial (GPAM, Q9HCL2); Glycerol-3-phosphate dehydrogenase [NAD(+)], cytoplasmic (GPD1, P21695); 1-acyl-sn-glycerol-3-phosphate acyltransferase alpha (AGPAT1, Q99943); Diacylglycerol O-acyltransferase 1 (DGAT1, O75907); Phosphatidate phosphatase LPIN1 (LPIN1, Q14693)

Metabolites:
Coenzyme A; DG(22:0/18:3(9Z,12Z,15Z)/0:0); Dihydroxyacetone phosphate; Docosanoyl-CoA; Glycerol 3-phosphate; Hydrogen Ion; LPA(22:0/0:0); NAD; NADH; Osbondoyl-CoA; PA(22:0/18:3(9Z,12Z,15Z)); Phosphate; TG(22:0/18:3(9Z,12Z,15Z)/22:5(4Z,7Z,10Z,13Z,16Z)); Water; alpha-Linolenoyl-CoA

Reactions and transport:
1. NADH + Dihydroxyacetone phosphate + Hydrogen Ion => NAD + Glycerol 3-phosphate; catalyst: Glycerol-3-phosphate dehydrogenase [NAD(+)], cytoplasmic (GPD1)
2. Docosanoyl-CoA + Glycerol 3-phosphate => Coenzyme A + LPA(22:0/0:0); catalyst: Glycerol-3-phosphate acyltransferase 1, mitochondrial (GPAM)
3. alpha-Linolenoyl-CoA + LPA(22:0/0:0) => Coenzyme A + PA(22:0/18:3(9Z,12Z,15Z)); catalyst: 1-acyl-sn-glycerol-3-phosphate acyltransferase alpha (AGPAT1)
4. Water + PA(22:0/18:3(9Z,12Z,15Z)) => DG(22:0/18:3(9Z,12Z,15Z)/0:0) + Phosphate; catalyst: Phosphatidate phosphatase LPIN1 (LPIN1)
5. Osbondoyl-CoA + DG(22:0/18:3(9Z,12Z,15Z)/0:0) => Coenzyme A + TG(22:0/18:3(9Z,12Z,15Z)/22:5(4Z,7Z,10Z,13Z,16Z)); catalyst: Diacylglycerol O-acyltransferase 1 (DGAT1)

Linked pathways:
Glycolysis via Dihydroxyacetone phosphate

References:
PMID 18238778, PMID 21873652, PMID 16214399, PMID 8944226, PMID 24549054, PMID 7772607, PMID 14702039, PMID 17974005